AGORA2 Lactobacillus gasseri 202 4: Glutathione metabolism
Organism: Lactobacillus gasseri 202 4
4 reactions and 3 genes.
Reactions are grouped by the subsystem they have in other AGORA2 strains.

1. Alanyl Aminopeptidase (Cys-Gly), EC 3.4.11.1, 3.4.11.2, 3.4.11.23, 3.4.13.-, 3.4.13.18
   L-cysteinylglycine + H2O → L-cysteine + Glycine  (cytoplasm)
   Genes: HMPREF0890_RS02745 or HMPREF0890_RS00375 or WP_003650148.1

2. Gamma-Glutamylcysteine Synthetase, EC 6.3.2.2
   ATP + L-cysteine + L-glutamate → ADP + gamma-L-Glutamyl-L-cysteine + H+ + phosphate  (cytoplasm)

3. Glutathione Synthetase, EC 6.3.2.3
   ATP + gamma-L-Glutamyl-L-cysteine + Glycine → ADP + Reduced glutathione + H+ + phosphate  (cytoplasm)

4. Gamma-glutamyltransferase, EC 2.3.2.2
   L-cysteinylglycine + L-glutamate → Reduced glutathione + H2O  (cytoplasm)